Pathway: Biosynthesis of nucleotide sugars - Cutibacterium equinum
KEGG pathway cequ01250
Organism: Cutibacterium equinum (Prokaryotes > Bacteria > Actinomycetota > Cutibacterium)
The steps and any description are KEGG's general ones. This genome's genes are matched to them by orthology.
Class: Pathway map

## UDP-MurNAc biosynthesis, Fru-6P => UDP-MurNAc (module M00995, complete in this genome)
Step 1: D-Fructose 6-phosphate => D-Glucosamine 6-phosphate. L-Glutamine + D-Fructose 6-phosphate <=> L-Glutamate + D-Glucosamine 6-phosphate (R00768, EC 2.6.1.16). Catalysed by glutamine---fructose-6-phosphate transaminase (isomerizing): glmS (O6R08_08140).
Step 2: D-Glucosamine 6-phosphate => alpha-D-Glucosamine 1-phosphate. alpha-D-Glucosamine 1-phosphate <=> D-Glucosamine 6-phosphate (R02060, EC 5.4.2.10). Catalysed by phosphoglucosamine mutase: glmM (O6R08_08160).
Step 3: alpha-D-Glucosamine 1-phosphate => N-Acetyl-alpha-D-glucosamine 1-phosphate. Acetyl-CoA + alpha-D-Glucosamine 1-phosphate <=> CoA + N-Acetyl-alpha-D-glucosamine 1-phosphate (R05332, EC 2.3.1.157). Catalysed by bifunctional UDP-N-acetylglucosamine pyrophosphorylase / glucosamine-1-phosphate N-acetyltransferase: glmU (O6R08_02330).
Step 4: N-Acetyl-alpha-D-glucosamine 1-phosphate => UDP-N-acetyl-alpha-D-glucosamine. UTP + N-Acetyl-alpha-D-glucosamine 1-phosphate <=> Diphosphate + UDP-N-acetyl-alpha-D-glucosamine (R00416, EC 2.7.7.23). Catalysed by UDP-N-acetylglucosamine/UDP-N-acetylgalactosamine diphosphorylase: O6R08_04115; bifunctional UDP-N-acetylglucosamine pyrophosphorylase / glucosamine-1-phosphate N-acetyltransferase: glmU.
Step 5: UDP-N-acetyl-alpha-D-glucosamine => UDP-N-acetyl-3-(1-carboxyvinyl)-D-glucosamine. Phosphoenolpyruvate + UDP-N-acetyl-alpha-D-glucosamine <=> UDP-N-acetyl-3-(1-carboxyvinyl)-D-glucosamine + Orthophosphate (R00660, EC 2.5.1.7). Catalysed by UDP-N-acetylglucosamine 1-carboxyvinyltransferase: O6R08_05495.
Step 6: UDP-N-acetyl-3-(1-carboxyvinyl)-D-glucosamine => UDP-N-acetylmuramate. UDP-N-acetylmuramate + NAD+ <=> UDP-N-acetyl-3-(1-carboxyvinyl)-D-glucosamine + NADH + H+ (R03191, EC 1.3.1.98). Catalysed by UDP-N-acetylmuramate dehydrogenase: O6R08_08655. Alternatively: UDP-N-acetylmuramate + NADP+ <=> UDP-N-acetyl-3-(1-carboxyvinyl)-D-glucosamine + NADPH + H+ (R03192, EC 1.3.1.98). Catalysed by UDP-N-acetylmuramate dehydrogenase: O6R08_08655.

## UDP-Glc biosynthesis, Glc => UDP-Glc (module M00549, complete in this genome)
Step 1: alpha-D-Glucose => alpha-D-Glucose 6-phosphate. ATP + alpha-D-Glucose <=> ADP + alpha-D-Glucose 6-phosphate (R01786, EC 2.7.1.2). Catalysed by glucokinase: O6R08_03330. Alternatively: Polyphosphate + alpha-D-Glucose <=> Polyphosphate + alpha-D-Glucose 6-phosphate (R02189, EC 2.7.1.63). Catalysed by polyphosphate glucokinase: O6R08_09815.
Step 2: alpha-D-Glucose 6-phosphate => D-Glucose 1-phosphate. D-Glucose 1-phosphate <=> alpha-D-Glucose 6-phosphate (R00959, EC 5.4.2.2). Catalysed by phosphoglucomutase: pgm (O6R08_04990).
Step 3: D-Glucose 1-phosphate => UDP-glucose. UTP + D-Glucose 1-phosphate <=> Diphosphate + UDP-glucose (R00289, EC 2.7.7.9). Catalysed by UTP--glucose-1-phosphate uridylyltransferase: O6R08_02145.

## dTDP-L-Rha biosynthesis, Glc-1P => dTDP-L-Rha (module M00793, complete in this genome)
Step 1: D-Glucose 1-phosphate => dTDP-glucose. dTTP + D-Glucose 1-phosphate <=> Diphosphate + dTDP-glucose (R02328, EC 2.7.7.24). Catalysed by glucose-1-phosphate thymidylyltransferase: rfbA (O6R08_00715), O6R08_10950.
Step 2: dTDP-glucose => dTDP-4-oxo-6-deoxy-D-glucose. dTDP-glucose <=> dTDP-4-oxo-6-deoxy-D-glucose + H2O (R06513, EC 4.2.1.46). Catalysed by dTDP-glucose 4,6-dehydratase: rfbB (O6R08_00705).
Step 3: dTDP-4-oxo-6-deoxy-D-glucose <=> dTDP-4-dehydro-beta-L-rhamnose (R06514, EC 5.1.3.13). Catalysed by dTDP-4-dehydrorhamnose 3,5-epimerase/reductase: O6R08_00700.
Step 4: dTDP-4-dehydro-beta-L-rhamnose => dTDP-L-rhamnose. dTDP-L-rhamnose + NADP+ <=> dTDP-4-dehydro-beta-L-rhamnose + NADPH + H+ (R02777, EC 1.1.1.133). Catalysed by dTDP-4-dehydrorhamnose 3,5-epimerase/reductase: O6R08_00700.

## GDP-Man biosynthesis, Fru-6P => GDP-Man (module M01000, complete in this genome)
Step 1: D-Fructose 6-phosphate <=> D-Mannose 6-phosphate. D-Mannose 6-phosphate <=> D-Fructose 6-phosphate (R00772, EC 5.3.1.8). Catalysed by mannose-6-phosphate isomerase: manA (O6R08_01965), manA (O6R08_11235).
Step 2: D-Mannose 6-phosphate <=> D-Mannose 1-phosphate (R01818, EC 5.4.2.8). Catalysed by phosphomannomutase: O6R08_07830.
Step 3: D-Mannose 1-phosphate => GDP-mannose. GTP + D-Mannose 1-phosphate <=> Diphosphate + GDP-mannose (R00885, EC 2.7.7.13). Catalysed by mannose-1-phosphate guanylyltransferase: O6R08_07640.

## Further reactions
* UDP-2-acetamido-3-amino-2,3-dideoxy-alpha-D-glucuronate => UDP-2,3-diacetamido-2,3-dideoxy-alpha-D-glucuronate. Acetyl-CoA + UDP-2-acetamido-3-amino-2,3-dideoxy-alpha-D-glucuronate <=> CoA + UDP-2,3-diacetamido-2,3-dideoxy-alpha-D-glucuronate (R10100, EC 2.3.1.201). Catalysed by UDP-2-acetamido-3-amino-2,3-dideoxy-glucuronate N-acetyltransferase: O6R08_00440.
* N-Acetyl-alpha-D-galactosamine 1-phosphate => UDP-N-acetyl-D-galactosamine. UTP + N-Acetyl-alpha-D-galactosamine 1-phosphate <=> Diphosphate + UDP-N-acetyl-D-galactosamine (R10183, EC 2.7.7.83). Catalysed by UDP-N-acetylglucosamine/UDP-N-acetylgalactosamine diphosphorylase: O6R08_04115.
* UDP-glucose => UDP-glucuronate. UDP-glucose + H2O + 2 NAD+ <=> UDP-glucuronate + 2 NADH + 2 H+ (R00286, EC 1.1.1.22). Catalysed by UDPglucose 6-dehydrogenase: O6R08_02785.
* alpha-D-Galactose => alpha-D-Galactose 1-phosphate. ATP + alpha-D-Galactose <=> ADP + alpha-D-Galactose 1-phosphate (R01092, EC 2.7.1.6). Catalysed by galactokinase: galK (O6R08_10445), O6R08_10945.
* UDP-N-acetyl-alpha-D-glucosamine <=> UDP-N-acetyl-D-mannosamine (R00420, EC 5.1.3.14). Catalysed by UDP-N-acetylglucosamine 2-epimerase (non-hydrolysing): wecB (O6R08_00500).
* UDP-glucose <=> UDP-alpha-D-galactose (R00291, EC 5.1.3.2). Catalysed by UDP-glucose 4-epimerase: galE (O6R08_00195).
* D-Glucose 1-phosphate => ADP-glucose. ATP + D-Glucose 1-phosphate <=> Diphosphate + ADP-glucose (R00948, EC 2.7.7.27). Catalysed by glucose-1-phosphate adenylyltransferase: glgC (O6R08_02940).
* alpha-D-Glucose 6-phosphate <=> D-Fructose 6-phosphate (R13199, EC 5.3.1.9). Catalysed by glucose-6-phosphate isomerase: pgi (O6R08_09965).
* D-Fructose => D-Fructose 6-phosphate. ATP + D-Fructose <=> ADP + D-Fructose 6-phosphate (R00760, EC 2.7.1.4). Catalysed by fructokinase: O6R08_10835.

## Modules complete in this genome
* UDP-Glc biosynthesis, Glc => UDP-Glc (M00549)
* dTDP-L-Rha biosynthesis, Glc-1P => dTDP-L-Rha (M00793)
* UDP-GlcNAc biosynthesis, prokaryotes, Fru-6P => UDP-GlcNAc (M00909)
* UDP-MurNAc biosynthesis, Fru-6P => UDP-MurNAc (M00995)
* GDP-Man biosynthesis, Fru-6P => GDP-Man (M01000)
